CMP-3-deoxy-D-manno-octulosonate biosynthesis in an organism or community that the file does not name
Subsystem of MAGs_co_1366 (ParkinsonLab/ChickenGIT_modeling), a genome-scale metabolic model of an organism or community that the file does not name. It holds 4 reactions and 3 genes.

1. D-arabinose-5-phosphate aldose-ketose-isomerase, EC 5.3.1.13
   D-Arabinose5-phosphate ⇌ D-Ribulose5-phosphate  (cytosol)
   Genes: MAGs_co_1366_fna17_575_1492

2. phosphoenolpyruvate:D-arabinose-5-phosphate C-(1-carboxyvinyl)transferase (phosphate-hydrolysing, 2-carboxy-2-oxoethyl-forming), EC 2.5.1.55, 4.1.2.16
   H2O + Phosphoenolpyruvate + D-Arabinose5-phosphate → Phosphate + 3-Deoxy-D-manno-octulosonate8-phosphate  (cytosol)
   Genes: MAGs_co_1366_fna115_1715_906

3. 3-Deoxy-D-manno-octulosonate-8-phosphate 8-phosphohydrolase, EC 3.1.3.45
   H2O + 3-Deoxy-D-manno-octulosonate8-phosphate → Phosphate + KDO  (cytosol)

4. CTP:3-deoxy-D-manno-octulosonate cytidylyltransferase, EC 2.7.7.38
   CTP + KDO → PPi + H+ + CMP-KDO  (cytosol)
   Genes: MAGs_co_1366_fna192_2353_1547

Genes: MAGs_co_1366_fna17_575_1492, MAGs_co_1366_fna115_1715_906, MAGs_co_1366_fna192_2353_1547